One subsystem of Path2Models BMID000000140870, a genome-scale metabolic model of Yersinia pestis (strain D106004): 5 reactions and 8 genes.
The model assigns no subsystems; reactions are grouped by the KEGG pathway of their KEGG reaction, so a group may be only a fragment of its pathway. Arrows are two-way because the pipeline did not curate directions.

1. Phosphonoacetate phosphonohydrolase, EC 3.11.1.2
   H2O + hydrogen phosphonatoacetate(2-) ⇌ H(+) + acetate + phosphate  (intracellular)
   Genes: YPD4_2558

2. RXN0-6732.c, EC 2.7.8.37
   H(+) + methylphosphonate + ATP ⇌ alpha-D-ribose 1-methylphosphonate 5-triphosphate + adenine  (intracellular)
   Genes: YPD4_3040 or YPD4_3041 or YPD4_3042 or YPD4_3045

3. RXN0-6733.c, EC 3.6.1.63
   2 H(+) + diphosphate(3-) + alpha-D-ribose 1-methylphosphonate 5-phosphate ⇌ alpha-D-ribose 1-methylphosphonate 5-triphosphate + H2O  (intracellular)
   Genes: YPD4_3046

4. alpha-D-Ribose 1-methylphosphonate 5-phosphate <=> alpha-D-Ribose-1,2-cyclic-phosphate-5-phosphate + Methane, EC 4.7.1.1
   alpha-D-ribose 1-methylphosphonate 5-phosphate ⇌ kegg_C20440 + methane  (intracellular)
   Genes: YPD4_3043

5. alpha-D-Ribose-1,2-cyclic-phosphate-5-phosphate + H2O <=> D-Ribose 1,5-bisphosphate, EC 3.1.4.55
   kegg_C20440 + H2O ⇌ alpha-D-ribose 1,5-bisphosphate  (intracellular)
   Genes: YPD4_3048

Subsystem: Phosphonate and phosphinate metabolism